A KEGG organism pathway
Organism: Bdellovibrio sp. ZAP7 (Prokaryotes > Bacteria > Bdellovibrionota > Bdellovibrio)
Genes are placed on KEGG's reference pathway by orthology. The organism may not use every step.

Reaction sequence 1 (genes listed for only part of it)
(1) Acetyl-CoA <=> Malonyl-CoA. ATP + Acetyl-CoA + HCO3- <=> ADP + Orthophosphate + Malonyl-CoA (R00742, EC 6.4.1.2). Catalysed by acetyl-CoA carboxylase, biotin carboxylase subunit: accC (DOM22_19770).
(2) Malonyl-CoA => Malonyl-[acyl-carrier protein]. Malonyl-CoA + Acyl-carrier protein <=> CoA + Malonyl-[acyl-carrier protein] (R01626, EC 2.3.1.39). Catalysed by [acyl-carrier-protein] S-malonyltransferase: DOM22_05040, fabD (DOM22_10250).
(3) From the substrate of step 1: Acetyl-CoA => Acetyl-[acyl-carrier protein]. Reaction R01624. No gene is listed for this step.
(4) Acetyl-[acyl-carrier protein] + Malonyl-[acyl-carrier protein] => Acetoacetyl-[acp]. Acetyl-[acyl-carrier protein] + Malonyl-[acyl-carrier protein] <=> Acetoacetyl-[acp] + CO2 + Acyl-carrier protein (R04355, EC 2.3.1.179, 2.3.1.41). Catalysed by 3-oxoacyl-[acyl-carrier-protein] synthase I: DOM22_14280, DOM22_14315; 3-oxoacyl-[acyl-carrier-protein] synthase II: fabF (DOM22_10265), DOM22_14300.
- Alternative to steps 3-4: Acetyl-CoA + Malonyl-[acyl-carrier protein] => Acetoacetyl-[acp]. Acetyl-CoA + Malonyl-[acyl-carrier protein] <=> Acetoacetyl-[acp] + CoA + CO2 (R10707, EC 2.3.1.180). Catalysed by 3-oxoacyl-[acyl-carrier-protein] synthase III: DOM22_10245.

Further reactions
- Acetoacetyl-[acp] <=> (3R)-3-Hydroxybutanoyl-[acyl-carrier protein]. (3R)-3-Hydroxybutanoyl-[acyl-carrier protein] + NADP+ <=> Acetoacetyl-[acp] + NADPH + H+ (R04533, EC 1.1.1.100). Catalysed by 3-oxoacyl-[acyl-carrier protein] reductase: DOM22_01330, DOM22_18810, fabG (DOM22_10255), DOM22_13545, fabG (DOM22_14255).
- Butyryl-[acp] + Malonyl-[acyl-carrier protein] => 3-Oxohexanoyl-[acp]. Butyryl-[acp] + Malonyl-[acyl-carrier protein] <=> 3-Oxohexanoyl-[acp] + CO2 + Acyl-carrier protein (R04952, EC 2.3.1.179, 2.3.1.41). Catalysed by 3-oxoacyl-[acyl-carrier-protein] synthase I: DOM22_14280, DOM22_14315; 3-oxoacyl-[acyl-carrier-protein] synthase II: fabF, DOM22_14300.
- 3-Oxohexanoyl-[acp] <=> (3R)-3-Hydroxyhexanoyl-[acyl-carrier protein]. (3R)-3-Hydroxyhexanoyl-[acyl-carrier protein] + NADP+ <=> 3-Oxohexanoyl-[acp] + NADPH + H+ (R04953, EC 1.1.1.100). Catalysed by 3-oxoacyl-[acyl-carrier protein] reductase: DOM22_01330, DOM22_18810, fabG, DOM22_13545.
- Hexanoyl-[acp] + Malonyl-[acyl-carrier protein] => 3-Oxooctanoyl-[acp]. Hexanoyl-[acp] + Malonyl-[acyl-carrier protein] <=> 3-Oxooctanoyl-[acp] + CO2 + Acyl-carrier protein (R04957, EC 2.3.1.179, 2.3.1.41). Catalysed by 3-oxoacyl-[acyl-carrier-protein] synthase I: DOM22_14280, DOM22_14315; 3-oxoacyl-[acyl-carrier-protein] synthase II: fabF, DOM22_14300.
- 3-Oxooctanoyl-[acp] <=> (3R)-3-Hydroxyoctanoyl-[acyl-carrier protein]. (3R)-3-Hydroxyoctanoyl-[acyl-carrier protein] + NADP+ <=> 3-Oxooctanoyl-[acp] + NADPH + H+ (R04536, EC 1.1.1.100). Catalysed by 3-oxoacyl-[acyl-carrier protein] reductase: DOM22_01330, DOM22_18810, fabG, DOM22_13545.
- Octanoyl-[acp] + Malonyl-[acyl-carrier protein] => 3-Oxodecanoyl-[acp]. Octanoyl-[acp] + Malonyl-[acyl-carrier protein] <=> 3-Oxodecanoyl-[acp] + CO2 + Acyl-carrier protein (R04960, EC 2.3.1.179, 2.3.1.41). Catalysed by 3-oxoacyl-[acyl-carrier-protein] synthase I: DOM22_14280, DOM22_14315; 3-oxoacyl-[acyl-carrier-protein] synthase II: fabF, DOM22_14300.
- 3-Oxodecanoyl-[acp] <=> (3R)-3-Hydroxydecanoyl-[acyl-carrier protein]. (3R)-3-Hydroxydecanoyl-[acyl-carrier protein] + NADP+ <=> 3-Oxodecanoyl-[acp] + NADPH (R04534, EC 1.1.1.100). Catalysed by 3-oxoacyl-[acyl-carrier protein] reductase: DOM22_01330, DOM22_18810, fabG, DOM22_13545.
- Decanoyl-[acp] + Malonyl-[acyl-carrier protein] => 3-Oxododecanoyl-[acp]. Decanoyl-[acp] + Malonyl-[acyl-carrier protein] <=> 3-Oxododecanoyl-[acp] + CO2 + Acyl-carrier protein (R04963, EC 2.3.1.179, 2.3.1.41). Catalysed by 3-oxoacyl-[acyl-carrier-protein] synthase I: DOM22_14280, DOM22_14315; 3-oxoacyl-[acyl-carrier-protein] synthase II: fabF, DOM22_14300.
- 3-Oxododecanoyl-[acp] <=> (3R)-3-Hydroxydodecanoyl-[acyl-carrier protein]. (3R)-3-Hydroxydodecanoyl-[acyl-carrier protein] + NADP+ <=> 3-Oxododecanoyl-[acp] + NADPH + H+ (R04964, EC 1.1.1.100). Catalysed by 3-oxoacyl-[acyl-carrier protein] reductase: DOM22_01330, DOM22_18810, fabG, DOM22_13545.
- Dodecanoyl-[acyl-carrier protein] + Malonyl-[acyl-carrier protein] => 3-Oxotetradecanoyl-[acp]. Dodecanoyl-[acyl-carrier protein] + Malonyl-[acyl-carrier protein] <=> 3-Oxotetradecanoyl-[acp] + CO2 + Acyl-carrier protein (R04726, EC 2.3.1.179, 2.3.1.41). Catalysed by 3-oxoacyl-[acyl-carrier-protein] synthase I: DOM22_14280, DOM22_14315; 3-oxoacyl-[acyl-carrier-protein] synthase II: fabF, DOM22_14300.
- 3-Oxotetradecanoyl-[acp] <=> (3R)-3-Hydroxytetradecanoyl-[acyl-carrier protein]. (3R)-3-Hydroxytetradecanoyl-[acyl-carrier protein] + NADP+ <=> 3-Oxotetradecanoyl-[acp] + NADPH + H+ (R04566, EC 1.1.1.100). Catalysed by 3-oxoacyl-[acyl-carrier protein] reductase: DOM22_01330, DOM22_18810, fabG, DOM22_13545.
- Tetradecanoyl-[acp] + Malonyl-[acyl-carrier protein] => 3-Oxohexadecanoyl-[acp]. Tetradecanoyl-[acp] + Malonyl-[acyl-carrier protein] <=> 3-Oxohexadecanoyl-[acp] + CO2 + Acyl-carrier protein (R04968, EC 2.3.1.179, 2.3.1.41). Catalysed by 3-oxoacyl-[acyl-carrier-protein] synthase I: DOM22_14280, DOM22_14315; 3-oxoacyl-[acyl-carrier-protein] synthase II: fabF, DOM22_14300.
- 3-Oxohexadecanoyl-[acp] <=> (3R)-3-Hydroxypalmitoyl-[acyl-carrier protein]. (3R)-3-Hydroxypalmitoyl-[acyl-carrier protein] + NADP+ <=> 3-Oxohexadecanoyl-[acp] + NADPH + H+ (R04543, EC 1.1.1.100). Catalysed by 3-oxoacyl-[acyl-carrier protein] reductase: DOM22_01330, DOM22_18810, fabG, DOM22_13545.
- Hexadecanoic acid => Palmitoyl-CoA. ATP + Hexadecanoic acid + CoA <=> AMP + Palmitoyl-CoA + Diphosphate (R01280, EC 6.2.1.3). Catalysed by long-chain-fatty-acid---CoA ligase: DOM22_03405, DOM22_11510.
- Acyl-[acyl-carrier protein] + Malonyl-[acyl-carrier protein] => 3-Oxoacyl-[acyl-carrier protein]. Acyl-[acyl-carrier protein] + Malonyl-[acyl-carrier protein] <=> 3-Oxoacyl-[acyl-carrier protein] + CO2 + Acyl-carrier protein (R02768, EC 2.3.1.179, 2.3.1.41). Catalysed by 3-oxoacyl-[acyl-carrier-protein] synthase I: DOM22_14280, DOM22_14315; 3-oxoacyl-[acyl-carrier-protein] synthase II: fabF, DOM22_14300.
- 3-Oxoacyl-[acyl-carrier protein] <=> (3R)-3-Hydroxyacyl-[acyl-carrier protein]. (3R)-3-Hydroxyacyl-[acyl-carrier protein] + NADP+ <=> 3-Oxoacyl-[acyl-carrier protein] + NADPH + H+ (R02767, EC 1.1.1.100). Catalysed by 3-oxoacyl-[acyl-carrier protein] reductase: DOM22_01330, DOM22_18810, fabG, DOM22_13545.
- Hexadecanoyl-[acp] + Malonyl-[acyl-carrier protein] => 3-Oxostearoyl-[acp]. Hexadecanoyl-[acp] + Malonyl-[acyl-carrier protein] <=> 3-Oxostearoyl-[acp] + Acyl-carrier protein + CO2 (R07762, EC 2.3.1.179, 2.3.1.41). Catalysed by 3-oxoacyl-[acyl-carrier-protein] synthase I: DOM22_14280, DOM22_14315; 3-oxoacyl-[acyl-carrier-protein] synthase II: fabF, DOM22_14300.
- 3-Oxostearoyl-[acp] <=> (3R)-3-Hydroxyoctadecanoyl-[acyl-carrier protein]. 3-Oxostearoyl-[acp] + NADPH + H+ <=> (3R)-3-Hydroxyoctadecanoyl-[acyl-carrier protein] + NADP+ (R07763, EC 1.1.1.100). Catalysed by 3-oxoacyl-[acyl-carrier protein] reductase: DOM22_01330, DOM22_18810, fabG, DOM22_13545.
- Long-chain fatty acid => Long-chain acyl-CoA. ATP + Long-chain fatty acid + CoA <=> AMP + Diphosphate + Long-chain acyl-CoA (R00390, EC 6.2.1.3). Catalysed by long-chain-fatty-acid---CoA ligase: DOM22_03405, DOM22_11510.

Other genes on the map
- DOM22_10260: acyl carrier protein [K02078]
- DOM22_14275: hypothetical protein [K02078]
- DOM22_14305: acyl carrier protein [K02078]

This pathway is Fatty acid biosynthesis - Bdellovibrio sp. ZAP7.
KEGG pathway bdz00061
Class: Metabolism > Lipid metabolism

Modules complete in this genome
- beta-Oxidation, acyl-CoA synthesis (M00086)
